Glycine and Serine Metabolism in an organism or community that the file does not name
Subsystem of bin_5_unicycler (gzampieri/coco_paper), a genome-scale metabolic model of an organism or community that the file does not name. It holds 5 reactions and 4 genes.
The model file names no subsystems; reactions are grouped by the subsystem or pathway that their identifiers have in BiGG, VMH, KEGG or MetaCyc, so a group may be only a fragment of its pathway.

reaction | equation | compartment | EC | gene rule | PMID
Phosphoglycerate dehydrogenase | 3-Phospho-D-glycerate + NAD+ → 3-Phosphohydroxypyruvate + H+ + NADH | cytosol | 1.1.1.95 | bin_5_unicycler__1_216 | -
Phosphoserine transaminase | 3-Phosphohydroxypyruvate + L-Glutamate → 2-Oxoglutarate + O-Phospho-L-serine | cytosol | 2.6.1.52 | - | -
Phosphoserine phosphatase (L-serine) | H2O + O-Phospho-L-serine → Phosphate + L-Serine | cytosol | 3.1.3.3 | bin_5_unicycler__1_1322 | -
Glycine hydroxymethyltransferase, reversible | L-Serine + 5,6,7,8-Tetrahydrofolate ⇌ Glycine + H2O + 5,10-Methylenetetrahydrofolate | cytosol | 2.1.2.1 | bin_5_unicycler__1_1781 | -
Glycine C-acetyltransferase | Acetyl-CoA + Glycine ⇌ L-2-Amino-3-oxobutanoate + CoA | cytosol | 2.3.1.37 | bin_5_unicycler__1_521 | -